Heme synthesis in Lachnospira nov ERR1022391
Subsystem of AGORA2 Lachnospira nov ERR1022391, a genome-scale metabolic model of Lachnospira nov ERR1022391, version 2.01. It holds 5 reactions and 5 genes.
Reactions are grouped by the subsystem they have in other AGORA2 strains.

- Coproporphyrinogen III + 2 H+ + O2 -> 2 CO2 + 2 H2O + Protoporphyrinogen IX in the cytoplasm. Coproporphyrinogen Oxidase (O2 Required) (EC 1.3.3.3), encoded by ERR1022391.contigs.RAST.CDS.2793.
- L-Glutamate 1-semialdehyde <-> 5-Amino-4-oxopentanoate in the cytoplasm. glutamate-1-semialdehyde aminotransferase (EC 5.4.3.8), encoded by ERR1022391.contigs.RAST.CDS.2784.
- 2 5-Amino-4-oxopentanoate -> 2 H2O + H+ + Porphobilinogen in the cytoplasm. Porphobilinogen Synthase (EC 4.2.1.24), encoded by ERR1022391.contigs.RAST.CDS.2785.
- H2O + 4 Porphobilinogen -> Hydroxymethylbilane + 4 Ammonium in the cytoplasm. Hydroxymethylbilane Synthase (EC 2.5.1.61, 4.3.1.8), encoded by ERR1022391.contigs.RAST.CDS.2782.
- Hydroxymethylbilane -> H2O + Uroporphyrinogen III in the cytoplasm. Uroporphyrinogen-Iii Synthase (EC 4.2.1.75), encoded by ERR1022391.contigs.RAST.CDS.2781.